One subsystem of SRR9274769.asm1 (Gibbons-Lab/2021_microbiome_course_data), a genome-scale metabolic model of an organism or community that the file does not name: 25 reactions and 17 genes.
The model file names no subsystems; reactions are grouped by the subsystem or pathway that their identifiers have in BiGG, VMH, KEGG or MetaCyc, so a group may be only a fragment of its pathway.

1. Homoserine O trans acetylase, EC 2.3.1.31
   Acetyl-CoA + L-Homoserine → O Acetyl L homoserine + CoA  (cytosol)
   Genes: k141_44_41 or k141_82_41
   Rhea 13701, 13702; KEGG R01776; MetaNetX MNXR100736

2. O acetylhomoserine  thiol  lyase, EC 2.5.1.49
   O Acetyl L homoserine + Methanethiol → Acetate + H+ + L-Methionine  (cytosol)
   Genes: k141_44_41 or (k141_19_25 and k141_19_96)
   Rhea 10048, 10049; KEGG R00651; MetaNetX MNXR95634

3. HCYSS2
   Acetate + H+ + L-Homocysteine + Sulfite + Oxidized thioredoxin → O Acetyl L homoserine + Reduced thioredoxin + Thiosulfate  (cytosol)
   Genes: k141_44_41

4. O acetylhomoserine  thiol  lyase, EC 2.5.1.49
   O Acetyl L homoserine + Hydrogen sulfide → Acetate + H+ + L-Homocysteine  (cytosol)
   Genes: k141_19_25 or k141_19_97 or k141_44_41
   Rhea 27822, 27823; KEGG R01287; MetaNetX MNXR95631

5. Metb1 (rev), EC 2.5.1.48
   O Acetyl L homoserine + L-Cysteine ⇌ Acetate + L-Cystathionine + H+  (cytosol)
   Genes: k141_19_115 or k141_19_97
   Rhea 30931, 30932; KEGG R03217; MetaNetX MNXR95637

6. Cystathionine g lyase, EC 4.4.1.1
   L-Cystathionine + H2O → 2-Oxobutanoate + L-Cysteine + Ammonium  (cytosol)
   Genes: k141_19_115 or k141_19_25 or k141_19_97
   Rhea 14005, 14006; KEGG R01001; MetaNetX MNXR97012

7. O-succinylhomoserine lyase (L-cysteine), EC 2.5.1.48
   L-Cysteine + O-Succinyl-L-homoserine → L-Cystathionine + H+ + Succinate  (cytosol)
   Genes: k141_19_115 or k141_19_25 or k141_19_97 or k141_44_41
   Rhea 20397, 20398; KEGG R03260; MetaNetX MNXR104380

8. Cystathionine b-lyase, EC 4.4.1.8
   L-Cystathionine + H2O → L-Homocysteine + Ammonium + Pyruvate  (cytosol)
   Genes: k141_19_115 or k141_19_97 or k141_29_14
   Rhea 13965, 13966; KEGG R01286; MetaNetX MNXR96469

9. Adenosylhomocysteinase, EC 3.3.1.1
   S-Adenosyl-L-homocysteine + H2O ⇌ Adenosine + L-Homocysteine  (cytosol)
   Rhea 21708, 21709; KEGG R00192; MetaNetX MNXR95492

10. Cystathionine beta synthase, EC 4.2.1.22
   L-Homocysteine + L-Serine → L-Cystathionine + H2O  (cytosol)
   Genes: k141_19_96
   Rhea 10112, 10113; KEGG R01290; MetaNetX MNXR97019

11. Homocysteine S-methyltransferase, EC 2.1.1.10
   S-Adenosyl-L-methionine + L-Homocysteine → S-Adenosyl-L-homocysteine + H+ + L-Methionine  (cytosol)
   Genes: k141_24_105 or k141_24_235
   Rhea 21820, 21821; KEGG R00650; MetaNetX MNXR100577

12. S-adenosylhomocysteine nucleosidase, EC 3.2.2.9
   S-Adenosyl-L-homocysteine + H2O → Adenine + S-Ribosyl-L-homocysteine  (cytosol)
   Genes: k141_19_103 or k141_26_114
   Rhea 17805, 17806; KEGG R00194; MetaNetX MNXR95625

13. S-ribosylhomocysteine cleavage enzyme, EC 4.4.1.21
   S-Ribosyl-L-homocysteine → 4,5-dihydroxy-2,3-pentanedione + L-Homocysteine  (cytosol)
   Genes: k141_19_99
   Rhea 17753, 17754; KEGG R01291; MetaNetX MNXR104026

14. 4,5-dihydroxy-2,3-pentanedione cyclization (spontaneous)
   4,5-dihydroxy-2,3-pentanedione → H2O + 4-hydroxy-5-methyl-3(2H)-furanone  (cytosol)
   Genes: none (spontaneous)
   MetaNetX MNXR97441

15. Homocysteine Methyltransferase, EC 2.1.1.10
   L-Homocysteine + S-Methyl-L-methionine → H+ + 2 L-Methionine  (cytosol)
   Genes: k141_24_235
   Rhea 26337, 26338; KEGG R11063; MetaNetX MNXR100578

16. Methionine adenosyltransferase, EC 2.5.1.6
   ATP + H2O + L-Methionine → S-Adenosyl-L-methionine + Phosphate + Diphosphate  (cytosol)
   Genes: k141_11_12 or k141_19_151
   Rhea 21080, 21081; KEGG R00177; MetaNetX MNXR101407

17. Cytosine 5 methyltransferase, EC 2.1.1.37
   S-Adenosyl-L-methionine + Cytosine ⇌ 5-Methylcytosine + S-Adenosyl-L-homocysteine + H+  (cytosol)
   Genes: k141_92_7
   MetaNetX MNXR97062

18. Methionine g lyase, EC 4.4.1.11
   H2O + L-Methionine → 2-Oxobutanoate + Methanethiol + Ammonium  (cytosol)
   Genes: k141_19_115 or k141_19_97 or k141_44_41
   Rhea 23800, 23801; KEGG R00654; MetaNetX MNXR101474

19. MS_1
   L-Homocysteine + 5 Methyltetrahydropteroyltri L glutamate C25H36N8O12 ⇌ Tetrahydropteroyltri L glutamate C24H34N8O12 + L-Methionine  (cytosol)
   Genes: k141_89_80

20. Methionine synthase, EC 2.1.1.13
   5-Methyltetrahydrofolate + L-Homocysteine → H+ + L-Methionine + 5,6,7,8-Tetrahydrofolate  (cytosol)
   Genes: k141_47_57
   Rhea 11172, 11173; KEGG R00946; MetaNetX MNXR101481

21. 5 methyltetrahydropteroyltriglutamate homocysteine S methyltransferase, EC 2.1.1.14
   L-Homocysteine + 5 Methyltetrahydropteroyltri L glutamate C25H36N8O12 → Tetrahydropteroyltri L glutamate C24H34N8O12 + L-Methionine  (cytosol)
   Genes: k141_47_57
   Rhea 21196, 21197; KEGG R04405; MetaNetX MNXR101555

22. O succinylhomoserine lyase  H2S, EC 2.5.1.-, 2.5.1.48
   Hydrogen sulfide + O-Succinyl-L-homoserine ⇌ L-Homocysteine + Succinate + H+  (cytosol)
   Genes: k141_19_115 or k141_19_97
   Rhea 27826, 27827; KEGG R01288; MetaNetX MNXR104382

23. O-succinylhomoserine lyase (H2S), EC 2.5.1.-, 2.5.1.48
   Hydrogen sulfide + O-Succinyl-L-homoserine ⇌ H+ + L-Homocysteine + Succinate  (cytosol)
   Genes: k141_19_97 or k141_44_41
   Rhea 27826, 27827; KEGG R01288; MetaNetX MNXR104382

24. Homoserine O-succinyltransferase, EC 2.3.1.46
   L-Homoserine + Succinyl-CoA → CoA + O-Succinyl-L-homoserine  (cytosol)
   Genes: k141_82_41
   Rhea 22008, 22009; KEGG R01777; MetaNetX MNXR100741

25. O succinylhomoserine lyase  elimination   reversible, EC 2.5.1.48, 4.2.99.9
   H2O + O-Succinyl-L-homoserine → 2-Oxobutanoate + H+ + Ammonium + Succinate  (cytosol)
   Genes: k141_19_115 or k141_19_97
   KEGG R00999; MetaNetX MNXR104384

Subsystem: Methionine Metabolism